A KEGG organism pathway
Organism: Equus caballus (horse) (Eukaryotes > Animals > Mammals > Perissodactyla)
Projected from a reference pathway through KEGG orthologs, so not all of it need apply to this organism.

Reaction sequence 1:
1. ADP => dADP. dADP + Thioredoxin disulfide + H2O <=> Thioredoxin + ADP (R02017, EC 1.17.4.1). Catalysed by ribonucleoside-diphosphate reductase subunit M1: RRM1 (100053126); ribonucleoside-diphosphate reductase subunit M2: RRM2B (100062030), RRM2 (100072410).
2. dADP <=> dATP. ATP + dADP <=> ADP + dATP (R01137, EC 2.7.4.6). Catalysed by nucleoside-diphosphate kinase: NME7 (100058157), NME6 (100063988), NME4 (100066649), NME1 (100533966), NME2 (100533967), NME3 (111767590); adenylate/nucleoside-diphosphate kinase: AK9 (100066700).
3. New starting compound: GDP => dGDP. dGDP + Thioredoxin disulfide + H2O <=> GDP + Thioredoxin (R02019, EC 1.17.4.1). Catalysed by ribonucleoside-diphosphate reductase subunit M1: RRM1; ribonucleoside-diphosphate reductase subunit M2: RRM2B, RRM2.
4. dGDP <=> dGTP. ATP + dGDP <=> ADP + dGTP (R01857, EC 2.7.4.6). Catalysed by nucleoside-diphosphate kinase: NME7, NME6, NME4, NME1, NME2, NME3; adenylate/nucleoside-diphosphate kinase: AK9.
5. New starting compound: CDP => dCDP. dCDP + Thioredoxin disulfide + H2O <=> Thioredoxin + CDP (R02024, EC 1.17.4.1). Catalysed by ribonucleoside-diphosphate reductase subunit M1: RRM1; ribonucleoside-diphosphate reductase subunit M2: RRM2B, RRM2.
6. dCDP <=> dCTP. ATP + dCDP <=> ADP + dCTP (R02326, EC 2.7.4.6). Catalysed by nucleoside-diphosphate kinase: NME7, NME6, NME4, NME1, NME2, NME3; adenylate/nucleoside-diphosphate kinase: AK9.
7. New starting compound: UDP <=> dUDP. dUDP + Thioredoxin disulfide + H2O <=> Thioredoxin + UDP (R02018, EC 1.17.4.1). Catalysed by ribonucleoside-diphosphate reductase subunit M1: RRM1; ribonucleoside-diphosphate reductase subunit M2: RRM2B, RRM2.
8. dUDP <=> dUTP. ATP + dUDP <=> ADP + dUTP (R02331, EC 2.7.4.6). Catalysed by nucleoside-diphosphate kinase: NME7, NME6, NME4, NME1, NME2, NME3; adenylate/nucleoside-diphosphate kinase: AK9.

Reaction sequence 2:
1. AMP => IMP. AMP + H2O <=> IMP + Ammonia (R00181, EC 3.5.4.6). Catalysed by AMP deaminase: AMPD3 (100055812), AMPD2 (100061723), AMPD1 (100065374).
2. IMP => Inosine. IMP + H2O <=> Inosine + Orthophosphate (R01126, EC 3.1.3.5). Catalysed by 5'-nucleotidase: NT5M (100052684), NT5C1A (100054191), NT5C1B (100056590), NT5C (100059988), NT5DC4 (100064938), NT5C2 (100069793); 5'-nucleotidase: NT5E (100070458), 111775308.
3. From the substrate of step 1: AMP => Adenosine. AMP + H2O <=> Adenosine + Orthophosphate (R00183, EC 3.1.3.5). Catalysed by 5'-nucleotidase: NT5M, NT5C1A, NT5C1B, NT5C, NT5DC4, NT5C2; 5'-nucleotidase: NT5E, 111775308.
4. Adenosine => Inosine. Adenosine + H2O <=> Inosine + Ammonia (R01560, EC 3.5.4.4). Catalysed by adenosine deaminase: ADA (100070773); purine-nucleoside/S-methyl-5'-thioadenosine phosphorylase / adenosine deaminase: LACC1 (100059776); adenosine deaminase CECR1: ADA2 (100055385).
5. Inosine <=> Hypoxanthine. Inosine + Orthophosphate <=> Hypoxanthine + alpha-D-Ribose 1-phosphate (R01863, EC 2.4.2.1). Catalysed by purine-nucleoside phosphorylase: 100058685, 100058767, 100072592, 100072612; purine-nucleoside/S-methyl-5'-thioadenosine phosphorylase / adenosine deaminase: LACC1.
6. Hypoxanthine => Xanthine. Hypoxanthine + NAD+ + H2O <=> Xanthine + NADH + H+ (R01768, EC 1.17.1.4). Catalysed by xanthine dehydrogenase/oxidase: XDH (100054601), LOC100054641 (100054641), LOC100054688 (100054688). Alternatively: Hypoxanthine + Oxygen + H2O <=> Xanthine + Hydrogen peroxide (R01769, EC 1.17.3.2). Catalysed by xanthine dehydrogenase/oxidase: XDH, LOC100054641, LOC100054688.
7. Xanthine => Urate. Xanthine + NAD+ + H2O <=> Urate + NADH + H+ (R02103, EC 1.17.1.4). Catalysed by xanthine dehydrogenase/oxidase: XDH, LOC100054641, LOC100054688. Alternatively: Xanthine + H2O + Oxygen <=> Urate + Hydrogen peroxide (R02107, EC 1.17.3.2). Catalysed by xanthine dehydrogenase/oxidase: XDH, LOC100054641, LOC100054688.

Reaction sequence 3:
1. UDP <=> dUDP. Reaction R02018 (RRM1, RRM2B, RRM2), as in step 7 of reaction sequence 1.
2. dUDP <=> dUTP. Reaction R02331 (NME7, NME6, NME4, NME1, NME2, NME3, AK9), as in step 8 of reaction sequence 1.
3. dUTP => dUMP. dUTP + H2O <=> dUMP + Diphosphate (R02100, EC 3.6.1.23). Catalysed by dUTP diphosphatase: DUT (100070214), 106782180.
4. dUMP => dTMP. dUMP + 5,10-Methylenetetrahydrofolate <=> Dihydrofolate + dTMP (R02101, EC 2.1.1.45). Catalysed by thymidylate synthase: TYMS (100060971).
5. dTMP => dTDP. ATP + dTMP <=> ADP + dTDP (R02094, EC 2.7.4.9). Catalysed by dTMP kinase: DTYMK (100067824).
6. dTDP <=> dTTP. ATP + dTDP <=> ADP + dTTP (R02093, EC 2.7.4.6). Catalysed by nucleoside-diphosphate kinase: NME7, NME6, NME4, NME1, NME2, NME3; adenylate/nucleoside-diphosphate kinase: AK9.

Reaction sequence 4:
1. IMP => N6-(1,2-Dicarboxyethyl)-AMP. GTP + IMP + L-Aspartate <=> GDP + Orthophosphate + N6-(1,2-Dicarboxyethyl)-AMP (R01135, EC 6.3.4.4). Catalysed by adenylosuccinate synthase: ADSS2 (100062135), ADSS1 (102148062).
2. N6-(1,2-Dicarboxyethyl)-AMP => AMP. N6-(1,2-Dicarboxyethyl)-AMP <=> Fumarate + AMP (R01083, EC 4.3.2.2). Catalysed by adenylosuccinate lyase: ADSL (100070427).
3. AMP <=> ADP. ATP + AMP <=> 2 ADP (R00127, EC 2.7.4.3). Catalysed by adenylate kinase: AK5 (100053274), AK7 (100054566), AK2 (100055706), 100065586, AK8 (100066634), AK4 (100069665), AK1 (100070413); adenylate kinase: AK6 (102149609); adenylate/nucleoside-diphosphate kinase: AK9. Alternatively: Nucleoside triphosphate + AMP <=> NDP + ADP (R00333, EC 2.7.4.10). Catalysed by nucleoside-triphosphate--adenylate kinase: AK3 (100059240).
4. ADP <=> ATP. ATP + NDP <=> ADP + Nucleoside triphosphate (R00331, EC 2.7.4.6). Catalysed by nucleoside-diphosphate kinase: NME7, NME6, NME4, NME1, NME2, NME3; adenylate/nucleoside-diphosphate kinase: AK9.

Reaction sequence 5:
1. IMP => Xanthosine 5'-phosphate. IMP + NAD+ + H2O <=> Xanthosine 5'-phosphate + NADH + H+ (R01130, EC 1.1.1.205). Catalysed by IMP dehydrogenase: IMPDH2 (100063255), IMPDH1 (100071737).
2. Xanthosine 5'-phosphate => GMP. ATP + Xanthosine 5'-phosphate + Ammonia <=> AMP + Diphosphate + GMP (R01230, EC 6.3.5.2). Catalysed by GMP synthase (glutamine-hydrolysing): GMPS (100051936). Alternatively: ATP + Xanthosine 5'-phosphate + L-Glutamine + H2O <=> AMP + Diphosphate + GMP + L-Glutamate (R01231, EC 6.3.5.2). Catalysed by GMP synthase (glutamine-hydrolysing): GMPS.
3. GMP <=> GDP. ATP + GMP <=> ADP + GDP (R00332, EC 2.7.4.8). Catalysed by guanylate kinase: GUK1 (100147433).
4. GDP <=> GTP. ATP + GDP <=> ADP + GTP (R00330, EC 2.7.4.6). Catalysed by nucleoside-diphosphate kinase: NME7, NME6, NME4, NME1, NME2, NME3; adenylate/nucleoside-diphosphate kinase: AK9.

Reaction sequence 6:
1. UMP <=> UDP. ATP + UMP <=> ADP + UDP (R00158, EC 2.7.4.14). Catalysed by UMP-CMP kinase: CMPK1 (100063738); UMP-CMP kinase 2, mitochondrial: CMPK2 (100072617).
2. UDP <=> UTP. ATP + UDP <=> ADP + UTP (R00156, EC 2.7.4.6). Catalysed by nucleoside-diphosphate kinase: NME7, NME6, NME4, NME1, NME2, NME3; adenylate/nucleoside-diphosphate kinase: AK9.
3. UTP => CTP. ATP + UTP + Ammonia <=> ADP + Orthophosphate + CTP (R00571, EC 6.3.4.2). Catalysed by CTP synthase: CTPS1 (100053845), CTPS2 (100146439). Alternatively: ATP + UTP + L-Glutamine + H2O <=> ADP + Orthophosphate + CTP + L-Glutamate (R00573, EC 6.3.4.2). Catalysed by CTP synthase: CTPS1, CTPS2.
4. CTP <=> CDP. ATP + CDP <=> ADP + CTP (R00570, EC 2.7.4.6). Catalysed by nucleoside-diphosphate kinase: NME7, NME6, NME4, NME1, NME2, NME3; adenylate/nucleoside-diphosphate kinase: AK9.

Reaction sequence 7:
1. GMP => Guanosine. GMP + H2O <=> Guanosine + Orthophosphate (R01227, EC 3.1.3.5). Catalysed by 5'-nucleotidase: NT5M, NT5C1A, NT5C1B, NT5C, NT5DC4, NT5C2; 5'-nucleotidase: NT5E, 111775308.
2. Guanosine <=> Guanine. Guanosine + Orthophosphate <=> Guanine + alpha-D-Ribose 1-phosphate (R02147, EC 2.4.2.1). Catalysed by purine-nucleoside phosphorylase: 100058685, 100058767, 100072592, 100072612; purine-nucleoside/S-methyl-5'-thioadenosine phosphorylase / adenosine deaminase: LACC1.
3. Guanine => Xanthine. Guanine + H2O <=> Xanthine + Ammonia (R01676, EC 3.5.4.3). Catalysed by guanine deaminase: GDA (100050096).
4. Xanthine => Urate. Reaction R02103 (XDH, LOC100054641, LOC100054688), as in step 7 of reaction sequence 2. Alternatively: Reaction R02107 (XDH, LOC100054641, LOC100054688), as in step 7 of reaction sequence 2.

Further reactions:
ADP => AMP. ADP + H2O <=> AMP + Orthophosphate (R00122, EC 3.6.1.5). Catalysed by apyrase: ENTPD8 (100058558), ENTPD3 (100068004), ENTPD1 (100070956).
Adenine <=> AMP. AMP + Diphosphate <=> Adenine + 5-Phospho-alpha-D-ribose 1-diphosphate (R00190, EC 2.4.2.7). Catalysed by adenine phosphoribosyltransferase: APRT (100051212).
Hypoxanthine => IMP. IMP + Diphosphate <=> Hypoxanthine + 5-Phospho-alpha-D-ribose 1-diphosphate (R01132, EC 2.4.2.8). Catalysed by hypoxanthine phosphoribosyltransferase: HPRT1 (100034149).
GDP => GMP. GDP + H2O <=> GMP + Orthophosphate (R00328, EC 3.6.1.5, 3.6.1.6). Catalysed by apyrase: ENTPD8, ENTPD3, ENTPD1; ectonucleoside triphosphate diphosphohydrolase 5/6: ENTPD5 (100056466), ENTPD6 (100057043); soluble calcium-activated nucleotidase 1: CANT1 (100057405); ectonucleoside triphosphate diphosphohydrolase 4: ENTPD4 (100053982).
GMP => IMP. IMP + Ammonia + NADP+ <=> GMP + NADPH + H+ (R01134, EC 1.7.1.7). Catalysed by GMP reductase: GMPR2 (100054670), GMPR (100065723).
Deoxyguanosine => dGMP. ATP + Deoxyguanosine <=> ADP + dGMP (R01967, EC 2.7.1.113). Catalysed by deoxycitidine/deoxyadenosine/deoxyguanosine kinase: DCK (100054704); deoxyguanosine kinase: DGUOK (100057605).
dGMP => Deoxyguanosine. dGMP + H2O <=> Deoxyguanosine + Orthophosphate (R01968, EC 3.1.3.5, 3.1.3.89). Catalysed by 5'-nucleotidase: NT5M, NT5C1A, NT5C1B, NT5C, NT5DC4, NT5C2; 5'-deoxynucleotidase: HDDC2 (100073017); 5'-nucleotidase: NT5E, 111775308.
Deoxyguanosine <=> Guanine. Deoxyguanosine + Orthophosphate <=> Guanine + 2-Deoxy-D-ribose 1-phosphate (R01969, EC 2.4.2.1). Catalysed by purine-nucleoside phosphorylase: 100058685, 100058767, 100072592, 100072612.
Guanine => GMP. GMP + Diphosphate <=> Guanine + 5-Phospho-alpha-D-ribose 1-diphosphate (R01229, EC 2.4.2.8). Catalysed by hypoxanthine phosphoribosyltransferase: HPRT1.
dGMP <=> dGDP. ATP + dGMP <=> ADP + dGDP (R02090, EC 2.7.4.8). Catalysed by guanylate kinase: GUK1.
CDP => CMP. CDP + H2O <=> CMP + Orthophosphate (R00514, EC 3.6.1.5). Catalysed by apyrase: ENTPD8, ENTPD3, ENTPD1.
UMP => Uridine. UMP + H2O <=> Uridine + Orthophosphate (R00963, EC 3.1.3.5). Catalysed by 5'-nucleotidase: NT5M, NT5C1A, NT5C1B, NT5C, NT5DC4, NT5C2; 5'-nucleotidase: NT5E, 111775308.
Uridine => UMP. ATP + Uridine <=> ADP + UMP (R00964, EC 2.7.1.48). Catalysed by uridine kinase: UCK2 (100058590), UCK1 (100069565), UCKL1 (100146261).
Uridine => UMP. GTP + Uridine <=> GDP + UMP (R00968, EC 2.7.1.48). Catalysed by uridine kinase: UCK2, UCK1, UCKL1.
Uridine <=> Uracil. Uridine + Orthophosphate <=> Uracil + alpha-D-Ribose 1-phosphate (R01876, EC 2.4.2.3). Catalysed by uridine phosphorylase: UPP1 (100052199), UPP2 (100059641).
CMP => Cytidine. CMP + H2O <=> Cytidine + Orthophosphate (R00511, EC 3.1.3.5, 3.1.3.91). Catalysed by 5'-nucleotidase: NT5M, NT5C1A, NT5C1B, NT5C, NT5DC4, NT5C2; 5'-nucleotidase: NT5E, 111775308; 7-methylguanosine nucleotidase: NT5C3A (100055382), NT5C3B (100066485).
Cytidine => CMP. ATP + Cytidine <=> ADP + CMP (R00513, EC 2.7.1.48). Catalysed by uridine kinase: UCK2, UCK1, UCKL1.
CMP <=> CDP. ATP + CMP <=> ADP + CDP (R00512, EC 2.7.4.14). Catalysed by UMP-CMP kinase: CMPK1; UMP-CMP kinase 2, mitochondrial: CMPK2.
Cytidine => CMP. GTP + Cytidine <=> GDP + CMP (R00517, EC 2.7.1.48). Catalysed by uridine kinase: UCK2, UCK1, UCKL1.
Cytidine => Uridine. Cytidine + H2O <=> Uridine + Ammonia (R01878, EC 3.5.4.5). Catalysed by cytidine deaminase: CDA (100058403).
dCTP => dCMP. dCTP + H2O <=> dCMP + Diphosphate (R01668, EC 3.6.1.12). Catalysed by dCTP diphosphatase: DCTPP1 (100065556).
dCMP => dUMP. dCMP + H2O <=> dUMP + Ammonia (R01663, EC 3.5.4.12). Catalysed by dCMP deaminase: DCTD (100051279).
dUMP => dUDP. ATP + dUMP <=> ADP + dUDP (R02098, EC 2.7.4.9). Catalysed by dTMP kinase: DTYMK.
dUMP => Deoxyuridine. dUMP + H2O <=> Deoxyuridine + Orthophosphate (R02102, EC 3.1.3.5, 3.1.3.89). Catalysed by 5'-nucleotidase: NT5M, NT5C1A, NT5C1B, NT5C, NT5DC4, NT5C2; 5'-deoxynucleotidase: HDDC2; 5'-nucleotidase: NT5E, 111775308.
Deoxyuridine => dUMP. ATP + Deoxyuridine <=> ADP + dUMP (R02099, EC 2.7.1.21). Catalysed by thymidine kinase: TK1 (100057908), TK2 (100065312).
dCMP => Deoxycytidine. dCMP + H2O <=> Deoxycytidine + Orthophosphate (R01664, EC 3.1.3.5, 3.1.3.89). Catalysed by 5'-nucleotidase: NT5M, NT5C1A, NT5C1B, NT5C, NT5DC4, NT5C2; 5'-deoxynucleotidase: HDDC2; 5'-nucleotidase: NT5E, 111775308.
Deoxycytidine => dCMP. ATP + Deoxycytidine <=> ADP + dCMP (R01666, EC 2.7.1.74). Catalysed by deoxycitidine/deoxyadenosine/deoxyguanosine kinase: DCK.
dCMP <=> dCDP. ATP + dCMP <=> ADP + dCDP (R01665, EC 2.7.4.14). Catalysed by UMP-CMP kinase: CMPK1; UMP-CMP kinase 2, mitochondrial: CMPK2.
Deoxycytidine => Deoxyuridine. Deoxycytidine + H2O <=> Deoxyuridine + Ammonia (R02485, EC 3.5.4.5). Catalysed by cytidine deaminase: CDA.
dTMP => Thymidine. dTMP + H2O <=> Thymidine + Orthophosphate (R01569, EC 3.1.3.5, 3.1.3.89). Catalysed by 5'-nucleotidase: NT5M, NT5C1A, NT5C1B, NT5C, NT5DC4, NT5C2; 5'-deoxynucleotidase: HDDC2; 5'-nucleotidase: NT5E, 111775308.
Thymidine => dTMP. ATP + Thymidine <=> ADP + dTMP (R01567, EC 2.7.1.21). Catalysed by thymidine kinase: TK1, TK2.
Thymidine <=> Thymine. Thymidine + Orthophosphate <=> Thymine + 2-Deoxy-D-ribose 1-phosphate (R01570, EC 2.4.2.4). Catalysed by thymidine phosphorylase: TYMP (100146854).
dTDP => dTMP. dTDP + H2O <=> dTMP + Orthophosphate (R02092, EC 3.6.1.5). Catalysed by apyrase: ENTPD8, ENTPD3, ENTPD1.
dTTP => dTDP. dTTP + H2O <=> dTDP + Orthophosphate (R02095, EC 3.6.1.5). Catalysed by apyrase: ENTPD8, ENTPD3, ENTPD1.
dTTP => dTMP. dTTP + H2O <=> dTMP + Diphosphate (R11323, EC 3.6.1.9). Catalysed by ectonucleotide pyrophosphatase/phosphodiesterase family member 1/3: ENPP3 (100067583), LOC100073089 (100073089), ENPP1 (100073097).
Adenosine <=> AMP. ATP + Adenosine <=> ADP + AMP (R00185, EC 2.7.1.20). Catalysed by adenosine kinase: ADK (100072901).
Adenosine <=> Adenine. Adenosine + Orthophosphate <=> Adenine + alpha-D-Ribose 1-phosphate (R01561, EC 2.4.2.1). Catalysed by purine-nucleoside phosphorylase: 100058685, 100058767, 100072592, 100072612; purine-nucleoside/S-methyl-5'-thioadenosine phosphorylase / adenosine deaminase: LACC1.
Xanthine => Xanthosine 5'-phosphate. Xanthosine 5'-phosphate + Diphosphate <=> Xanthine + 5-Phospho-alpha-D-ribose 1-diphosphate (R02142, EC 2.4.2.8). Catalysed by hypoxanthine phosphoribosyltransferase: HPRT1.
Xanthosine 5'-phosphate => Xanthosine. Xanthosine 5'-phosphate + H2O <=> Xanthosine + Orthophosphate (R02719, EC 3.1.3.5). Catalysed by 5'-nucleotidase: NT5M, NT5C1A, NT5C1B, NT5C, NT5DC4, NT5C2; 5'-nucleotidase: NT5E, 111775308.
Xanthosine <=> Xanthine. Xanthosine + Orthophosphate <=> Xanthine + alpha-D-Ribose 1-phosphate (R02297, EC 2.4.2.1). Catalysed by purine-nucleoside phosphorylase: 100058685, 100058767, 100072592, 100072612.
ATP => ADP. ATP + H2O <=> ADP + Orthophosphate (R00086, EC 3.6.1.15, 3.6.1.5, 3.6.1.-). Catalysed by adenosinetriphosphatase: ENTPD2 (100066152); apyrase: ENTPD8, ENTPD3, ENTPD1; nucleoside-triphosphatase: NTPCR (100059958).
ATP => AMP. ATP + H2O <=> AMP + Diphosphate (R00087, EC 3.6.1.9). Catalysed by ectonucleotide pyrophosphatase/phosphodiesterase family member 1/3: ENPP3, LOC100073089, ENPP1.
GTP => GDP. GTP + H2O <=> GDP + Orthophosphate (R00335, EC 3.6.1.5). Catalysed by apyrase: ENTPD8, ENTPD3, ENTPD1.
GTP => GMP. GTP + H2O <=> GMP + Diphosphate (R00426, EC 3.6.1.9). Catalysed by ectonucleotide pyrophosphatase/phosphodiesterase family member 1/3: ENPP3, LOC100073089, ENPP1.
UTP => UDP. UTP + H2O <=> UDP + Orthophosphate (R00159, EC 3.6.1.5). Catalysed by apyrase: ENTPD8, ENTPD3, ENTPD1.
UTP => UMP. UTP + H2O <=> UMP + Diphosphate (R00662, EC 3.6.1.9). Catalysed by ectonucleotide pyrophosphatase/phosphodiesterase family member 1/3: ENPP3, LOC100073089, ENPP1.
CTP => CMP. CTP + H2O <=> CMP + Diphosphate (R00515, EC 3.6.1.9). Catalysed by ectonucleotide pyrophosphatase/phosphodiesterase family member 1/3: ENPP3, LOC100073089, ENPP1.
CTP => CDP. CTP + H2O <=> CDP + Orthophosphate (R00569, EC 3.6.1.5). Catalysed by apyrase: ENTPD8, ENTPD3, ENTPD1.
XTP => Xanthosine 5'-phosphate. XTP + H2O <=> Xanthosine 5'-phosphate + Diphosphate (R02720, EC 3.6.1.66). Catalysed by XTP/dITP diphosphohydrolase: ITPA (100052544).
dIDP <=> dITP. ATP + dIDP <=> ADP + dITP (R03530, EC 2.7.4.6). Catalysed by nucleoside-diphosphate kinase: NME7, NME6, NME4, NME1, NME2, NME3; adenylate/nucleoside-diphosphate kinase: AK9.
dITP => 2'-Deoxyinosine 5'-phosphate. dITP + H2O <=> 2'-Deoxyinosine 5'-phosphate + Diphosphate (R03531, EC 3.6.1.66). Catalysed by XTP/dITP diphosphohydrolase: ITPA.
2'-Deoxyinosine 5'-phosphate => Deoxyinosine. 2'-Deoxyinosine 5'-phosphate + H2O <=> Deoxyinosine + Orthophosphate (R12958, EC 3.1.3.5, 3.1.3.89). Catalysed by 5'-nucleotidase: NT5M, NT5C1A, NT5C1B, NT5C, NT5DC4, NT5C2; 5'-deoxynucleotidase: HDDC2; 5'-nucleotidase: NT5E, 111775308.
Deoxyinosine <=> Hypoxanthine. Deoxyinosine + Orthophosphate <=> Hypoxanthine + 2-Deoxy-D-ribose 1-phosphate (R02748, EC 2.4.2.1). Catalysed by purine-nucleoside phosphorylase: 100058685, 100058767, 100072592, 100072612.
dIDP => 2'-Deoxyinosine 5'-phosphate. dIDP + H2O <=> 2'-Deoxyinosine 5'-phosphate + Orthophosphate (R10235, EC 3.6.1.64). Catalysed by U8 snoRNA-decapping enzyme: NUDT16 (100064676).
ITP => IDP. ITP + H2O <=> IDP + Orthophosphate (R00719, EC 3.6.1.5). Catalysed by apyrase: ENTPD8, ENTPD3, ENTPD1.
IDP <=> ITP. ATP + IDP <=> ADP + ITP (R00722, EC 2.7.4.6). Catalysed by nucleoside-diphosphate kinase: NME7, NME6, NME4, NME1, NME2, NME3; adenylate/nucleoside-diphosphate kinase: AK9.
IDP => IMP. IDP + H2O <=> IMP + Orthophosphate (R00961, EC 3.6.1.5, 3.6.1.6, 3.6.1.64). Catalysed by apyrase: ENTPD8, ENTPD3, ENTPD1; ectonucleoside triphosphate diphosphohydrolase 5/6: ENTPD5, ENTPD6; soluble calcium-activated nucleotidase 1: CANT1; ectonucleoside triphosphate diphosphohydrolase 4: ENTPD4; U8 snoRNA-decapping enzyme: NUDT16.
dAMP <=> dADP. ATP + dAMP <=> ADP + dADP (R01547, EC 2.7.4.3). Catalysed by adenylate kinase: AK5, AK7, AK2, 100065586, AK8, AK4, AK1; adenylate kinase: AK6; adenylate/nucleoside-diphosphate kinase: AK9.
dAMP => Deoxyadenosine. dAMP + H2O <=> Deoxyadenosine + Orthophosphate (R02088, EC 3.1.3.5, 3.1.3.89). Catalysed by 5'-nucleotidase: NT5M, NT5C1A, NT5C1B, NT5C, NT5DC4, NT5C2; 5'-deoxynucleotidase: HDDC2; 5'-nucleotidase: NT5E, 111775308.
Deoxyadenosine => dAMP. ATP + Deoxyadenosine <=> ADP + dAMP (R02089, EC 2.7.1.76). Catalysed by deoxycitidine/deoxyadenosine/deoxyguanosine kinase: DCK.
Deoxyadenosine => Deoxyinosine. Deoxyadenosine + H2O <=> Deoxyinosine + Ammonia (R02556, EC 3.5.4.4). Catalysed by adenosine deaminase: ADA; adenosine deaminase CECR1: ADA2.
Deoxyadenosine <=> Adenine. Deoxyadenosine + Orthophosphate <=> Adenine + 2-Deoxy-D-ribose 1-phosphate (R02557, EC 2.4.2.1). Catalysed by purine-nucleoside phosphorylase: 100058685, 100058767, 100072592, 100072612.

This pathway is Nucleotide metabolism - Equus caballus (horse).
KEGG pathway ecb01232
Class: Pathway map

Modules complete in this genome:
Adenine ribonucleotide biosynthesis, IMP => ADP,ATP (M00049)
Guanine ribonucleotide biosynthesis, IMP => GDP,GTP (M00050)
Pyrimidine ribonucleotide biosynthesis, UMP => UDP/UTP,CDP/CTP (M00052)
Deoxyribonucleotide biosynthesis, ADP/GDP/CDP/UDP => dATP/dGTP/dCTP/dUTP (M00053)
Pyrimidine deoxyribonucleotide biosynthesis, UDP => dTTP (M00938)
Guanine ribonucleotide degradation, GMP => Urate (M00959)
Adenine ribonucleotide degradation, AMP => Urate (M00958)
